Pathway: Metabolic pathways - Pseudomonas aeruginosa MTB-1 (part 9 of 10)
KEGG pathway paem01100
Organism: Pseudomonas aeruginosa MTB-1 (Prokaryotes > Bacteria > other Gammaproteobacteria > Pseudomonas)
Genes are placed on KEGG's reference pathway by orthology. The organism may not use every step.

[Further reactions]
Nicotinate D-ribonucleotide <=> Deamino-NAD+. Deamino-NAD+ + H2O <=> AMP + Nicotinate D-ribonucleotide (R03004, EC 3.6.1.22, 3.6.1.9). Catalysed by NAD+ diphosphatase: U769_16560; nucleoside triphosphate diphosphatase: U769_21115.
Nicotinate D-ribonucleotide <=> Nicotinate D-ribonucleoside. Nicotinate D-ribonucleotide + H2O <=> Nicotinate D-ribonucleoside + Orthophosphate (R03346, EC 3.1.3.5). Catalysed by 5'/3'-nucleotidase: U769_06765.
NAD+ <=> NADP+. ATP + NAD+ <=> ADP + NADP+ (R00104, EC 2.7.1.23). Catalysed by NAD+ kinase: ppnK (U769_09480).
NAD+ <=> NADP+. NADPH + NAD+ <=> NADP+ + NADH (R00112, EC 1.6.1.1). Catalysed by NAD(P) transhydrogenase: U769_09975.
NAD+ <=> Nicotinamide. NAD+ + Histone N6-acetyl-L-lysine + H2O <=> Nicotinamide + Histone-L-lysine + O-Acetyl-ADP-ribose + H+ (R10633, EC 2.3.1.286). Catalysed by NAD-dependent protein deacetylase/lipoamidase: U769_19795, U769_20130.
NAD+ <=> Nicotinamide. NAD+ + Protein N6-acetyl-L-lysine + H2O <=> Nicotinamide + Protein lysine + O-Acetyl-ADP-ribose + H+ (R10634, EC 2.3.1.286). Catalysed by NAD-dependent protein deacetylase/lipoamidase: U769_19795, U769_20130.
NAD+ <=> NADP+. NADPH + NAD+ + H+ <=> NADP+ + NADH + H+ (R13176, EC 7.1.1.1). Catalysed by proton-translocating NAD(P)+ transhydrogenase subunit alpha: U769_00990, U769_00995; proton-translocating NAD(P)+ transhydrogenase subunit beta: U769_01000.
dGDP <=> dGTP. dGTP + Pyruvate <=> dGDP + Phosphoenolpyruvate (R01858, EC 2.7.1.40). Catalysed by pyruvate kinase: U769_18270, U769_23320.
dGDP <=> dGMP. ATP + dGMP <=> ADP + dGDP (R02090, EC 2.7.4.8). Catalysed by guanylate kinase: U769_29335.
dCDP <=> dCMP. ATP + dCMP <=> ADP + dCDP (R01665, EC 2.7.4.25). Catalysed by CMP/dCMP kinase: U769_09100.
4-Methyl-2-oxopentanoate <=> L-Leucine. L-Leucine + H2O + NAD+ <=> 4-Methyl-2-oxopentanoate + Ammonia + NADH + H+ (R01088, EC 1.4.1.9). Catalysed by leucine dehydrogenase: U769_07700.
Links Enzyme N6-(lipoyl)lysine + 4-Methyl-2-oxopentanoate and [Dihydrolipoyllysine-residue (2-methylpropanoyl)transferase] S-(3-methylbutanoyl)dihydrolipoyllysine. 4-Methyl-2-oxopentanoate + Enzyme N6-(lipoyl)lysine <=> [Dihydrolipoyllysine-residue (2-methylpropanoyl)transferase] S-(3-methylbutanoyl)dihydrolipoyllysine + CO2 (R01702, EC 1.2.4.4). Catalysed by 2-oxoisovalerate dehydrogenase E1 component subunit alpha: U769_07705, U769_13970; 2-oxoisovalerate dehydrogenase E1 component subunit beta: U769_07710, U769_13965.
GDP-mannose <=> GDP-D-mannuronate. GDP-mannose + H2O + 2 NAD+ <=> GDP-D-mannuronate + 2 NADH + 2 H+ (R00880, EC 1.1.1.132). Catalysed by GDP-mannose 6-dehydrogenase: U769_07195.
GDP-D-mannuronate <=> (beta-D-Mannuronate)n. GDP-D-mannuronate + (beta-D-Mannuronate)n <=> (beta-D-Mannuronate)n + GDP (R08692, EC 2.4.1.33). Catalysed by mannuronan synthase: U769_07190; mannuronan synthase: U769_07185.
(beta-D-Mannuronate)n <=> (Alginate)n (R08693, EC 5.1.3.37). Catalysed by mannuronan 5-epimerase: U769_07170.
(Alginate)n <=> Oligouronide with 4-deoxy-alpha-L-erythro-hex-4-enopyranuronosyl group (R03706, EC 4.2.2.3). Catalysed by poly(beta-D-mannuronate) lyase: algL (U769_07160).
L-Alanine <=> D-Alanine (R00401, EC 5.1.1.1). Catalysed by alanine racemase: U769_27015, U769_29170.
(1R,6S)-1,6-Dihydroxycyclohexa-2,4-diene-1-carboxylate <=> Benzoate. Benzoate + NADPH + H+ + Oxygen <=> (1R,6S)-1,6-Dihydroxycyclohexa-2,4-diene-1-carboxylate + NADP+ (R05622, EC 1.14.12.10). Catalysed by benzoate/toluate 1,2-dioxygenase subunit alpha: U769_12635; benzoate/toluate 1,2-dioxygenase subunit beta: U769_12640; benzoate/toluate 1,2-dioxygenase reductase component: U769_12645.
Formate <=> CO2. Formate + NAD+ <=> H+ + CO2 + NADH (R00519, EC 1.17.1.9). Catalysed by formate dehydrogenase major subunit: U769_26410, U769_26415; formate dehydrogenase iron-sulfur subunit: U769_26405; formate dehydrogenase subunit gamma: U769_26400.
L-Citrulline <=> L-Arginine. L-Arginine + H2O <=> L-Citrulline + Ammonia (R00552, EC 3.5.3.6). Catalysed by arginine deiminase: U769_28495.
4-Guanidinobutanamide <=> 4-Guanidinobutanoate. 4-Guanidinobutanamide + H2O <=> 4-Guanidinobutanoate + Ammonia (R03180, EC 3.5.1.4). Catalysed by amidase: U769_04035, amiE, U769_22865, U769_23385.
4-Guanidinobutanoate <=> 4-Aminobutanoate. 4-Guanidinobutanoate + H2O <=> 4-Aminobutanoate + Urea (R01990, EC 3.5.3.7). Catalysed by guanidinobutyrase: U769_18655.
5-Guanidino-2-oxopentanoate <=> 4-Guanidinobutanal. 5-Guanidino-2-oxopentanoate <=> 4-Guanidinobutanal + CO2 (R03178, EC 4.1.1.75). Catalysed by 5-guanidino-2-oxopentanoate decarboxylase: U769_27260.
4-Guanidinobutanal <=> 4-Guanidinobutanoate. 4-Guanidinobutanal + NAD+ + H2O <=> 4-Guanidinobutanoate + NADH + H+ (R03177, EC 1.2.1.54). Catalysed by 4-guanidinobutyraldehyde dehydrogenase / NAD-dependent aldehyde dehydrogenase: U769_29220.
L-Arginine <=> 5-Guanidino-2-oxopentanoate. L-Arginine + Pyruvate <=> 5-Guanidino-2-oxopentanoate + L-Alanine (R08197, EC 2.6.1.84). Catalysed by arginine:pyruvate transaminase: U769_27255.
Indole <=> L-Tryptophan. L-Serine + Indole <=> L-Tryptophan + H2O (R00674, EC 4.2.1.20). Catalysed by tryptophan synthase alpha chain: trpA; tryptophan synthase beta chain: U769_00185.
3-Dehydroshikimate <=> Shikimate. Shikimate + NAD+ <=> 3-Dehydroshikimate + NADH + H+ (R06847, EC 1.1.1.24). Catalysed by quinate/shikimate dehydrogenase (NAD+): U769_01225.
Pyridoxal phosphate <=> Pyridoxamine phosphate. Pyridoxamine phosphate + H2O + Oxygen <=> Pyridoxal phosphate + Ammonia + Hydrogen peroxide (R00277, EC 1.4.3.5). Catalysed by pyridoxamine 5'-phosphate oxidase: U769_20550.
Pyridoxamine phosphate <=> Pyridoxamine. ATP + Pyridoxamine <=> ADP + Pyridoxamine phosphate (R02493, EC 2.7.1.35). Catalysed by pyridoxine kinase: U769_30275.
D-Glucono-1,5-lactone <=> D-Glucose. D-Glucose + Ubiquinone <=> D-Glucono-1,5-lactone + Ubiquinol (R06620, EC 1.1.5.2). Catalysed by quinoprotein glucose dehydrogenase: U769_13755.
D-Gluconic acid <=> 6-Phospho-D-gluconate. ATP + D-Gluconic acid <=> ADP + 6-Phospho-D-gluconate (R01737, EC 2.7.1.12). Catalysed by gluconokinase: U769_13615.
2-Dehydro-3-deoxy-D-gluconate <=> (4S)-4,6-Dihydroxy-2,5-dioxohexanoate. 2-Dehydro-3-deoxy-D-gluconate + NAD+ <=> (4S)-4,6-Dihydroxy-2,5-dioxohexanoate + NADH + H+ (R01542, EC 1.1.1.127). Catalysed by 2-dehydro-3-deoxy-D-gluconate 5-dehydrogenase: U769_14065.
O-Phospho-L-serine <=> L-Cysteine. O-Phospho-L-serine + Hydrogen sulfide <=> L-Cysteine + Orthophosphate (R07274, EC 2.5.1.47). Catalysed by cysteine synthase: U769_11610, U769_20485.
Tryptamine <=> Indole-3-acetaldehyde. Tryptamine + H2O + Oxygen <=> Indole-3-acetaldehyde + Ammonia + Hydrogen peroxide (R02173, EC 1.4.3.4). Catalysed by monoamine oxidase: U769_02170.
Thymine <=> Thymidine. Thymidine + Orthophosphate <=> Thymine + 2-Deoxy-D-ribose 1-phosphate (R01570, EC 2.4.2.2). Catalysed by purine/pyrimidine-nucleoside phosphorylase: U769_17875.
dTTP <=> dTMP. dTTP + H2O <=> dTMP + Diphosphate (R11323, EC 3.6.1.9, 3.6.1.-). Catalysed by nucleoside triphosphate diphosphatase: U769_21115; nucleoside triphosphate pyrophosphatase: U769_24080.
dTMP <=> Thymine. dTMP + H2O <=> Thymine + 2-Deoxy-D-ribose 1-phosphate (R12956, EC 3.2.2.10). Catalysed by pyrimidine/purine-5'-nucleotide nucleosidase: U769_04270.
Thymidine <=> dTMP. dTMP + H2O <=> Thymidine + Orthophosphate (R01569, EC 3.1.3.5). Catalysed by 5'/3'-nucleotidase: U769_06765.
7,8-Diaminononanoate <=> 8-Amino-7-(carboxyamino)nonanoate. 7,8-Diaminononanoate + CO2 <=> 8-Amino-7-(carboxyamino)nonanoate (R12933, EC 6.3.3.3). Catalysed by dethiobiotin synthetase: U769_02570.
3-Hydroxypimeloyl-CoA <=> 3-Oxopimeloyl-CoA. 3-Hydroxypimeloyl-CoA + NAD+ <=> 3-Oxopimeloyl-CoA + NADH + H+ (R05305, EC 1.1.1.35). Catalysed by 3-hydroxyacyl-CoA dehydrogenase / enoyl-CoA hydratase / 3-hydroxybutyryl-CoA epimerase: U769_17035; 3-hydroxyacyl-CoA dehydrogenase / enoyl-CoA hydratase / 3-hydroxybutyryl-CoA epimerase / enoyl-CoA isomerase: fadB.
3-Oxopimeloyl-CoA <=> Glutaryl-CoA. 3-Oxopimeloyl-CoA + CoA <=> Glutaryl-CoA + Acetyl-CoA (R05586, EC 2.3.1.16). Catalysed by acetyl-CoA acyltransferase: U769_07520, fadA, U769_10240.
Biotin <=> Biotinyl-5'-AMP. ATP + Biotin <=> Diphosphate + Biotinyl-5'-AMP (R01074, EC 6.3.4.15). Catalysed by BirA family transcriptional regulator, biotin operon repressor / biotin---[acetyl-CoA-carboxylase] ligase: U769_03430.
Biotinyl-5'-AMP <=> Holo-[carboxylase]. Biotinyl-5'-AMP + Apo-[carboxylase] <=> AMP + Holo-[carboxylase] (R05145, EC 6.3.4.15). Catalysed by BirA family transcriptional regulator, biotin operon repressor / biotin---[acetyl-CoA-carboxylase] ligase: U769_03430.
(S)-Ureidoglycine <=> (S)-Ureidoglycolate. (S)-Ureidoglycine + H2O <=> (S)-Ureidoglycolate + Ammonia (R05554, EC 3.5.3.26). Catalysed by (S)-ureidoglycine aminohydrolase: U769_20060.
(S)-Ureidoglycolate <=> Urea. (S)-Ureidoglycolate <=> Glyoxylate + Urea (R00776, EC 4.3.2.3). Catalysed by ureidoglycolate lyase: U769_18190.
Urea <=> Urea-1-carboxylate. ATP + Urea + HCO3- <=> ADP + Orthophosphate + Urea-1-carboxylate (R00774, EC 6.3.4.6). Catalysed by urea/guanidine carboxylase: U769_02535.
Urea <=> HCO3-. Urea + 2 H2O <=> HCO3- + 2 Ammonia (R13420, EC 3.5.1.5). Catalysed by urease subunit alpha: ureC (U769_26700); urease subunit beta: ureB (U769_26695); urease subunit gamma: ureA (U769_26685).
HCO3- <=> CO2. HCO3- + H+ <=> CO2 + H2O (R10092, EC 4.2.1.1). Catalysed by carbonic anhydrase: U769_00540, U769_15010, U769_25670.
alpha-Maltose 1-phosphate <=> Amylose. alpha-Maltose 1-phosphate + Amylose(n) <=> Orthophosphate + Amylose(n+2) (R09994, EC 2.4.99.16). Catalysed by starch synthase (maltosyl-transferring): U769_14535.
Starch <=> Dextrin. Starch <=> Dextrin + Maltose (R02112, EC 3.2.1.1). Catalysed by maltose alpha-D-glucosyltransferase / alpha-amylase: U769_14530.
Maltodextrin <=> Maltose. Maltodextrin + H2O <=> Maltose (R11262, EC 3.2.1.1). Catalysed by maltose alpha-D-glucosyltransferase / alpha-amylase: U769_14530.
Maltose <=> alpha,alpha-Trehalose (R01557, EC 5.4.99.16). Catalysed by maltose alpha-D-glucosyltransferase / alpha-amylase: U769_14530.
Maltose <=> D-Glucose. Amylose + n D-Glucose <=> n Maltose (R05196, EC 2.4.1.25). Catalysed by 4-alpha-glucanotransferase: U769_14475.
S-Adenosyl-L-homocysteine <=> S-Inosyl-L-homocysteine. S-Adenosyl-L-homocysteine + H2O <=> S-Inosyl-L-homocysteine + Ammonia (R00193, EC 3.5.4.28). Catalysed by 5-methylthioadenosine/S-adenosylhomocysteine deaminase: U769_09065.
Tetrahydrobiopterin <=> 4a-Hydroxytetrahydrobiopterin. L-Phenylalanine + Tetrahydrobiopterin + Oxygen <=> L-Tyrosine + 4a-Hydroxytetrahydrobiopterin (R07211, EC 1.14.16.1). Catalysed by phenylalanine-4-hydroxylase: phhA.
4a-Hydroxytetrahydrobiopterin <=> Dihydrobiopterin. 4a-Hydroxytetrahydrobiopterin <=> Dihydrobiopterin + H2O (R04734, EC 4.2.1.96). Catalysed by 4a-hydroxytetrahydrobiopterin dehydratase: phhB (U769_21455).
Tetrahydrobiopterin <=> 7,8-Dihydrobiopterin. Tetrahydrobiopterin + NADP+ <=> 7,8-Dihydrobiopterin + NADPH + H+ (R11765, EC 1.5.1.3). Catalysed by dihydrofolate reductase: U769_01800.
O-Acetyl-L-serine <=> S-Sulfo-L-cysteine. O-Acetyl-L-serine + Thiosulfate <=> S-Sulfo-L-cysteine + Acetate (R03132, EC 2.5.1.144). Catalysed by S-sulfo-L-cysteine synthase (O-acetyl-L-serine-dependent): U769_21130.
Naringenin <=> Naringenin 7-O-beta-D-glucoside. Naringenin 7-O-beta-D-glucoside + H2O <=> Naringenin + beta-D-Glucose (R13081, EC 3.2.1.21). Catalysed by beta-glucosidase: U769_17095.
Tyramine <=> 4-Hydroxyphenylacetaldehyde. Tyramine + H2O + Oxygen <=> 4-Hydroxyphenylacetaldehyde + Ammonia + Hydrogen peroxide (R02382, EC 1.4.3.4). Catalysed by monoamine oxidase: U769_02170.
(S)-4-Hydroxymandelonitrile <=> Dhurrin. Dhurrin + H2O <=> (S)-4-Hydroxymandelonitrile + beta-D-Glucose (R10035, EC 3.2.1.21). Catalysed by beta-glucosidase: U769_17095.
Sphinganine <=> Dihydroceramide. Dihydroceramide + H2O <=> Fatty acid + Sphinganine (R06518, EC 3.5.1.23). Catalysed by neutral ceramidase: U769_21590.
Phytosphingosine <=> Phytoceramide. Phytoceramide + H2O <=> Fatty acid + Phytosphingosine (R06528, EC 3.5.1.23). Catalysed by neutral ceramidase: U769_21590.
Galactosylceramide <=> Sulfatide. Sulfatide + H2O <=> Galactosylceramide + Sulfate (R04856, EC 3.1.6.1). Catalysed by arylsulfatase: U769_00940.
Reduced FMN <=> FMN. Reduced FMN + NADP+ <=> FMN + NADPH + H+ (R05706, EC 1.5.1.38). Catalysed by FMN reductase: U769_07560, U769_13450.
Reduced FMN <=> Dimethylbenzimidazole. Reduced FMN + Oxygen <=> Dimethylbenzimidazole + D-Erythrose 4-phosphate + H2O (R09083, EC 1.13.11.79). Catalysed by 5,6-dimethylbenzimidazole synthase: U769_19385.
Reduced FMN <=> Prenylated FMNH2. Dimethylallyl phosphate + Reduced FMN <=> Prenylated FMNH2 + Orthophosphate (R11225, EC 2.5.1.129). Catalysed by flavin prenyltransferase: U769_04745.
2-Hydroxyhepta-2,4-dienedioate <=> 2,4-Dihydroxyhept-2-enedioate. 2-Hydroxyhepta-2,4-dienedioate + H2O <=> 2,4-Dihydroxyhept-2-enedioate (R06897, EC 4.2.1.-). Catalysed by 2-oxo-hept-3-ene-1,7-dioate hydratase: U769_04210.
2-Oxohept-3-enedioate <=> 2,4-Dihydroxyhept-2-enedioate. 2-Oxohept-3-enedioate + H2O <=> 2,4-Dihydroxyhept-2-enedioate (R04132, EC 4.2.1.-). Catalysed by 2-oxo-hept-3-ene-1,7-dioate hydratase: U769_04210.
Formaldehyde <=> Formate. Formaldehyde + NAD+ + H2O <=> Formate + NADH + H+ (R00604, EC 1.2.1.46). Catalysed by glutathione-independent formaldehyde dehydrogenase: U769_29790.
S-(Hydroxymethyl)glutathione <=> S-Formylglutathione. S-(Hydroxymethyl)glutathione + NAD+ <=> S-Formylglutathione + NADH + H+ (R06983, EC 1.1.1.284). Catalysed by S-(hydroxymethyl)glutathione dehydrogenase / alcohol dehydrogenase: U769_06745.
S-Formylglutathione <=> Formate. S-Formylglutathione + H2O <=> Formate + Glutathione (R00527, EC 3.1.2.12). Catalysed by S-formylglutathione hydrolase: U769_06750.
Molybdoenzyme molybdenum cofactor <=> Guanylyl molybdenum cofactor. Molybdoenzyme molybdenum cofactor + GTP <=> Guanylyl molybdenum cofactor + Diphosphate (R11581, EC 2.7.7.77). Catalysed by molybdenum cofactor guanylyltransferase: U769_09780.
Molybdoenzyme molybdenum cofactor <=> Cytidylyl molybdenum cofactor. Molybdoenzyme molybdenum cofactor + CTP <=> Cytidylyl molybdenum cofactor + Diphosphate (R11582, EC 2.7.7.76). Catalysed by molybdenum cofactor cytidylyltransferase: U769_25285.
Dopamine <=> 3,4-Dihydroxyphenylacetaldehyde. Dopamine + H2O + Oxygen <=> 3,4-Dihydroxyphenylacetaldehyde + Ammonia + Hydrogen peroxide (R04300, EC 1.4.3.4). Catalysed by monoamine oxidase: U769_02170.
3-Methoxytyramine <=> 3-Methoxy-4-hydroxyphenylacetaldehyde. 3-Methoxytyramine + H2O + Oxygen <=> 3-Methoxy-4-hydroxyphenylacetaldehyde + Hydrogen peroxide + Ammonia (R04890, EC 1.4.3.4). Catalysed by monoamine oxidase: U769_02170.
5-Oxoproline <=> L-Glutamate. ATP + 5-Oxoproline + 2 H2O <=> ADP + Orthophosphate + L-Glutamate (R00251, EC 3.5.2.9). Catalysed by 5-oxoprolinase (ATP-hydrolysing) subunit A: U769_02520, U769_14755, U769_24245; 5-oxoprolinase (ATP-hydrolysing) subunit B: U769_14760, U769_24240; 5-oxoprolinase (ATP-hydrolysing) subunit C: U769_14765, U769_24235.
Propanoate <=> Propanoyl-CoA. ATP + Propanoate + CoA <=> ADP + Orthophosphate + Propanoyl-CoA (R00920, EC 6.2.1.13). Catalysed by acetate---CoA ligase (ADP-forming): U769_20720, U769_27265.
Propanoate <=> Propanoyl-CoA. ATP + Propanoate + CoA <=> AMP + Diphosphate + Propanoyl-CoA (R00925, EC 6.2.1.1, 6.2.1.17). Catalysed by acetyl-CoA synthetase: U769_12440, U769_21375, U769_25995; propionyl-CoA synthetase: U769_07050.
Propanoate <=> Propanoyl phosphate. ATP + Propanoate <=> ADP + Propanoyl phosphate (R01353, EC 2.7.2.1). Catalysed by acetate kinase: U769_21635.
myo-Inositol 4-phosphate <=> myo-Inositol. myo-Inositol 4-phosphate + H2O <=> myo-Inositol + Orthophosphate (R01186, EC 3.1.3.25). Catalysed by myo-inositol-1(or 4)-monophosphatase: U769_05780.
Agmatine <=> N-Carbamoylputrescine. Agmatine + H2O <=> N-Carbamoylputrescine + Ammonia (R01416, EC 3.5.3.12). Catalysed by agmatine deiminase: U769_01495, U769_19640, U769_19655.
N-Carbamoylputrescine <=> Putrescine. N-Carbamoylputrescine + H2O <=> Putrescine + CO2 + Ammonia (R01152, EC 3.5.1.53). Catalysed by N-carbamoylputrescine amidase: U769_01500, U769_19650.
4-Aminobutyraldehyde <=> 4-Aminobutanoate. 4-Aminobutyraldehyde + NADP+ + H2O <=> 4-Aminobutanoate + NADPH + H+ (R01986, EC 1.2.1.3). Catalysed by aldehyde dehydrogenase (NAD+): U769_26860.
4-Aminobutyraldehyde <=> 4-Aminobutanoate. 4-Aminobutyraldehyde + NAD+ + H2O <=> 4-Aminobutanoate + NADH + H+ (R02549, EC 1.2.1.19, 1.2.1.3, 1.2.1.-). Catalysed by aldehyde dehydrogenase (NAD+): U769_26860; aminobutyraldehyde dehydrogenase: U769_14170; 4-guanidinobutyraldehyde dehydrogenase / NAD-dependent aldehyde dehydrogenase: U769_29220.
Putrescine <=> N-Acetylputrescine. Acetyl-CoA + Putrescine <=> CoA + N-Acetylputrescine (R01154, EC 2.3.1.57). Catalysed by diamine N-acetyltransferase: U769_04275.
Putrescine <=> 4-Aminobutyraldehyde. Putrescine + Pyruvate <=> 4-Aminobutyraldehyde + L-Alanine (R08714, EC 2.6.1.113). Catalysed by putrescine---pyruvate transaminase: U769_01105, U769_01530.
Spermidine <=> 1,3-Diaminopropane + 4-Aminobutyraldehyde. Spermidine + Oxygen + H2O <=> 1,3-Diaminopropane + 4-Aminobutyraldehyde + Hydrogen peroxide (R01914, EC 1.5.99.6). Catalysed by spermidine dehydrogenase: U769_06320.
Spermidine <=> 1,3-Diaminopropane + 4-Aminobutyraldehyde. Spermidine + Acceptor + H2O <=> 1,3-Diaminopropane + 4-Aminobutyraldehyde + Reduced acceptor (R01915, EC 1.5.99.6). Catalysed by spermidine dehydrogenase: U769_06320.
5-Hydroxy-N-formylkynurenine <=> 5-Hydroxykynurenine. 5-Hydroxy-N-formylkynurenine + H2O <=> 5-Hydroxykynurenine + Formate (R04911, EC 3.5.1.9). Catalysed by arylformamidase: U769_14875.
L-Noradrenaline <=> 3,4-Dihydroxymandelaldehyde. L-Noradrenaline + H2O + Oxygen <=> 3,4-Dihydroxymandelaldehyde + Ammonia + Hydrogen peroxide (R02532, EC 1.4.3.4). Catalysed by monoamine oxidase: U769_02170.
3,4-Dihydroxymandelaldehyde <=> L-Adrenaline. L-Adrenaline + H2O + Oxygen <=> 3,4-Dihydroxymandelaldehyde + Methylamine + Hydrogen peroxide (R02919, EC 1.4.3.4). Catalysed by monoamine oxidase: U769_02170.
L-Metanephrine <=> 3-Methoxy-4-hydroxyphenylglycolaldehyde. L-Metanephrine + H2O + Oxygen <=> 3-Methoxy-4-hydroxyphenylglycolaldehyde + Hydrogen peroxide + Methylamine (R04894, EC 1.4.3.4). Catalysed by monoamine oxidase: U769_02170.
3,4-Dihydroxymandelaldehyde <=> 3,4-Dihydroxyphenylethyleneglycol. 3,4-Dihydroxyphenylethyleneglycol + NAD+ <=> 3,4-Dihydroxymandelaldehyde + NADH + H+ (R04880, EC 1.1.1.1). Catalysed by S-(hydroxymethyl)glutathione dehydrogenase / alcohol dehydrogenase: U769_06745; alcohol dehydrogenase, propanol-preferring: U769_29820.
L-Normetanephrine <=> 3-Methoxy-4-hydroxyphenylglycolaldehyde. L-Normetanephrine + H2O + Oxygen <=> 3-Methoxy-4-hydroxyphenylglycolaldehyde + Ammonia + Hydrogen peroxide (R04893, EC 1.4.3.4). Catalysed by monoamine oxidase: U769_02170.
Creatinine <=> N-Methylhydantoin. Creatinine + H2O <=> N-Methylhydantoin + Ammonia (R02922, EC 3.5.4.21). Catalysed by cytosine/creatinine deaminase: U769_02250.
L-Glutamate 5-semialdehyde <=> L-Glutamate. L-Glutamate 5-semialdehyde + NAD+ + H2O <=> L-Glutamate + NADH + H+ (R00245, EC 1.2.1.88). Catalysed by RHH-type transcriptional regulator, proline utilization regulon repressor / proline dehydrogenase / delta 1-pyrroline-5-carboxylate dehydrogenase: U769_22255.
3'-Phosphoadenylyl sulfate <=> Adenylyl sulfate. 3'-Phosphoadenylyl sulfate + H2O <=> Adenylyl sulfate + Orthophosphate (R00508, EC 3.1.3.7). Catalysed by 3'(2'), 5'-bisphosphate nucleotidase: U769_28515.
sn-Glycerol 3-phosphate <=> Glycerone phosphate. sn-Glycerol 3-phosphate + NAD+ <=> Glycerone phosphate + NADH + H+ (R00842, EC 1.1.1.94). Catalysed by glycerol-3-phosphate dehydrogenase (NAD(P)+): U769_17675.
sn-Glycerol 3-phosphate <=> Glycerone phosphate. sn-Glycerol 3-phosphate + NADP+ <=> Glycerone phosphate + NADPH + H+ (R00844, EC 1.1.1.94). Catalysed by glycerol-3-phosphate dehydrogenase (NAD(P)+): U769_17675.
sn-Glycerol 3-phosphate <=> Glycerol. ATP + Glycerol <=> ADP + sn-Glycerol 3-phosphate (R00847, EC 2.7.1.30). Catalysed by glycerol kinase: glpK (U769_06980), U769_06995, U769_18325.
sn-Glycerol 3-phosphate <=> Glycerone phosphate. sn-Glycerol 3-phosphate + FAD <=> Glycerone phosphate + FADH2 (R00848, EC 1.1.5.3). Catalysed by glycerol-3-phosphate dehydrogenase: glpD (U769_06970), U769_09805, U769_18315.
sn-Glycerol 3-phosphate <=> 1-Acyl-sn-glycerol 3-phosphate. Acyl phosphate + sn-Glycerol 3-phosphate <=> 1-Acyl-sn-glycerol 3-phosphate + Orthophosphate (R12241, EC 2.3.1.275). Catalysed by acyl phosphate:glycerol-3-phosphate acyltransferase: U769_02975.
Acylglycerone phosphate <=> O-Alkylglycerone phosphate. Acylglycerone phosphate + Long-chain alcohol <=> O-Alkylglycerone phosphate + Long-chain acid anion (R04311, EC 2.5.1.26). Catalysed by alkyldihydroxyacetonephosphate synthase: U769_09800.
1,2-Diacyl-sn-glycerol <=> Phosphatidate. ATP + 1,2-Diacyl-sn-glycerol <=> ADP + Phosphatidate (R02240, EC 2.7.1.107). Catalysed by diacylglycerol kinase (ATP): U769_06875.
N-Acetyl-D-glucosamine 6-phosphate <=> D-Glucosamine 6-phosphate. N-Acetyl-D-glucosamine 6-phosphate + H2O <=> D-Glucosamine 6-phosphate + Acetate (R02059, EC 3.5.1.25). Catalysed by N-acetylglucosamine-6-phosphate deacetylase: U769_06085.
3-(Methylthio)propanoate <=> 1,2-Dihydroxy-5-(methylthio)pent-1-en-3-one. 1,2-Dihydroxy-5-(methylthio)pent-1-en-3-one + Oxygen <=> 3-(Methylthio)propanoate + Formate + CO (R07363, EC 1.13.11.53). Catalysed by 1,2-dihydroxy-3-keto-5-methylthiopentene dioxygenase: U769_17310.
Ethanolamine <=> Acetaldehyde. Ethanolamine <=> Acetaldehyde + Ammonia (R00749, EC 4.3.1.7). Catalysed by ethanolamine ammonia-lyase large subunit: U769_04720; ethanolamine ammonia-lyase small subunit: U769_04715.
CDP-diacylglycerol <=> Phosphatidylglycerophosphate. CDP-diacylglycerol + sn-Glycerol 3-phosphate <=> CMP + Phosphatidylglycerophosphate (R01801, EC 2.7.8.5). Catalysed by CDP-diacylglycerol---glycerol-3-phosphate 3-phosphatidyltransferase: U769_12255.
Phosphatidylglycerophosphate <=> Phosphatidylglycerol. Phosphatidylglycerophosphate + H2O <=> Phosphatidylglycerol + Orthophosphate (R02029, EC 3.1.3.27). Catalysed by phosphatidylglycerophosphatase A: U769_04590.
Cardiolipin <=> Phosphatidylglycerol. 2 Phosphatidylglycerol <=> Cardiolipin + Glycerol (R07390, EC 2.7.8.-). Catalysed by cardiolipin synthase A/B: U769_14515, U769_23370, U769_29650.
Cardiolipin <=> Phosphatidylglycerol. Phosphatidylglycerol + Phosphatidylethanolamine <=> Cardiolipin + Ethanolamine (R11062, EC 2.7.8.-). Catalysed by cardiolipin synthase C: U769_29210.
D-Glucose 6-phosphate <=> D-Glucose. ATP + D-Glucose <=> ADP + D-Glucose 6-phosphate (R00299, EC 2.7.1.2). Catalysed by glucokinase: U769_08950.
D-Glucose 6-phosphate <=> D-Fructose 6-phosphate (R00771, EC 5.3.1.9). Catalysed by glucose-6-phosphate isomerase: U769_25990.
Glutathione <=> Cys-Gly. Glutathione + H2O <=> Cys-Gly + L-Glutamate (R00494, EC 3.4.19.13). Catalysed by gamma-glutamyltranspeptidase / glutathione hydrolase: U769_00845, U769_01860, U769_19060.
Cys-Gly <=> Glycine + L-Cysteine. Cys-Gly + H2O <=> L-Cysteine + Glycine (R00899, EC 3.4.11.1, 3.4.11.2). Catalysed by leucyl aminopeptidase: U769_05710; aminopeptidase N: pepN (U769_09505).
Glutathione <=> (5-L-Glutamyl)-L-amino acid. Glutathione + L-Amino acid <=> Cys-Gly + (5-L-Glutamyl)-L-amino acid (R01262, EC 2.3.2.2). Catalysed by gamma-glutamyltranspeptidase / glutathione hydrolase: U769_00845, U769_01860, U769_19060.
Glutathione <=> R-S-Glutathione. RX + Glutathione <=> Halide + R-S-Glutathione (R03522, EC 2.5.1.18). Catalysed by glutathione S-transferase: U769_02425, U769_08785, U769_09750, U769_10850, U769_10945, U769_16205, U769_17465, U769_18430, U769_23690.
R-S-Glutathione <=> R-S-Cysteinylglycine. R-S-Glutathione + H2O <=> R-S-Cysteinylglycine + L-Glutamate (R03916, EC 2.3.2.2). Catalysed by gamma-glutamyltranspeptidase / glutathione hydrolase: U769_00845, U769_01860, U769_19060.
R-S-Cysteinylglycine <=> S-Substituted L-cysteine. R-S-Cysteinylglycine + H2O <=> S-Substituted L-cysteine + Glycine (R04951, EC 3.4.11.1, 3.4.11.2). Catalysed by leucyl aminopeptidase: U769_05710; aminopeptidase N: pepN.
Glutathione disulfide <=> Glutathione. 2 Glutathione + NADP+ <=> Glutathione disulfide + NADPH + H+ (R00115, EC 1.8.1.7). Catalysed by glutathione reductase (NADPH): U769_15150.
Glutathione disulfide <=> Glutathione. Hydrogen peroxide + 2 Glutathione <=> Glutathione disulfide + 2 H2O (R00274, EC 1.11.1.9). Catalysed by glutathione peroxidase: U769_10825, U769_19315, U769_21625.
L-Fuculose 1-phosphate <=> Glycerone phosphate. L-Fuculose 1-phosphate <=> Glycerone phosphate + (S)-Lactaldehyde (R02262, EC 4.1.2.17). Catalysed by L-fuculose-phosphate aldolase: U769_01120.
Nitroalkane <=> Nitrite. Ethylnitronate + Oxygen + Reduced FMN <=> Acetaldehyde + Nitrite + FMN + H2O (R00025, EC 1.13.12.16). Catalysed by nitronate monooxygenase: U769_03360, U769_03840.
Peptide <=> L-Proline. Peptide + H2O <=> L-Proline + Peptide (R00135, EC 3.4.11.5). Catalysed by proline iminopeptidase: U769_27775.
4-Hydroxy-2-oxoglutarate <=> Glyoxylate. 4-Hydroxy-2-oxoglutarate <=> Pyruvate + Glyoxylate (R00470, EC 4.1.3.42). Catalysed by 2-dehydro-3-deoxyphosphogluconate aldolase / (4S)-4-hydroxy-2-oxoglutarate aldolase: U769_09010, U769_09245.
L-Asparagine <=> L-Aspartate. L-Asparagine + H2O <=> L-Aspartate + Ammonia (R00485, EC 3.5.1.1, 3.5.1.38). Catalysed by L-asparaginase: U769_13940; glutamin-(asparagin-)ase: U769_19065.
L-Asparagine <=> L-Aspartate. ATP + L-Aspartate + L-Glutamine + H2O <=> AMP + Diphosphate + L-Asparagine + L-Glutamate (R00578, EC 6.3.5.4). Catalysed by asparagine synthase (glutamine-hydrolysing): U769_00285, U769_07495, U769_14860.
ITP <=> IMP. ITP + H2O <=> IMP + Diphosphate (R00720, EC 3.6.1.66). Catalysed by XTP/dITP diphosphohydrolase: U769_01995; nucleoside triphosphate diphosphatase: U769_21115.
ITP <=> IDP. ATP + IDP <=> ADP + ITP (R00722, EC 2.7.4.6). Catalysed by nucleoside-diphosphate kinase: U769_05835.
Ethanol <=> Acetaldehyde. Ethanol + NADP+ <=> Acetaldehyde + NADPH + H+ (R00746, EC 1.1.1.2). Catalysed by alcohol dehydrogenase (NADP+): U769_13830.
Ethanol <=> Acetaldehyde. Ethanol + NAD+ <=> Acetaldehyde + NADH + H+ (R00754, EC 1.1.1.1). Catalysed by S-(hydroxymethyl)glutathione dehydrogenase / alcohol dehydrogenase: U769_06745; alcohol dehydrogenase, propanol-preferring: U769_29820.
Mannitol <=> D-Fructose. Mannitol + NAD+ <=> D-Fructose + NADH + H+ (R00868, EC 1.1.1.67). Catalysed by mannitol 2-dehydrogenase: U769_13525.
D-Ribose <=> D-Ribose 5-phosphate. ATP + D-Ribose <=> ADP + D-Ribose 5-phosphate (R01051, EC 2.7.1.15). Catalysed by ribokinase: U769_15900.
ADP-ribose <=> D-Ribose 5-phosphate. ADP-ribose + H2O <=> AMP + D-Ribose 5-phosphate (R01054, EC 3.6.1.13, 3.6.1.-). Catalysed by ADP-ribose diphosphatase: U769_27230; ADP compounds hydrolase: U769_28520.
O-Acetyl-L-homoserine <=> L-Homocysteine. O-Acetyl-L-homoserine + Hydrogen sulfide <=> L-Homocysteine + Acetate (R01287, EC 2.5.1.49). Catalysed by O-acetylhomoserine (thiol)-lyase: U769_27500.
2-Oxosuccinamate <=> Oxaloacetate. 2-Oxosuccinamate + H2O <=> Oxaloacetate + Ammonia (R00348, EC 3.5.1.3). Catalysed by omega-amidase: U769_05885.
Acyl-[acyl-carrier protein] <=> trans-2,3-Dehydroacyl-[acyl-carrier protein]. Acyl-[acyl-carrier protein] + NADP+ <=> trans-2,3-Dehydroacyl-[acyl-carrier protein] + NADPH + H+ (R01404, EC 1.3.1.10). Catalysed by enoyl-[acyl-carrier protein] reductase I: U769_16645.
5-Methylcytosine <=> Thymine. 5-Methylcytosine + H2O <=> Thymine + Ammonia (R01411, EC 3.5.4.1). Catalysed by cytosine/creatinine deaminase: U769_02250.
Cob(I)alamin <=> Cobamide coenzyme. ATP + Cob(I)alamin <=> Triphosphate + Cobamide coenzyme (R01492, EC 2.5.1.17). Catalysed by cob(I)alamin adenosyltransferase: U769_23680; cob(I)alamin adenosyltransferase: U769_19395.
2-Amino-2-deoxy-D-gluconate <=> 2-Dehydro-3-deoxy-D-gluconate. 2-Amino-2-deoxy-D-gluconate <=> 2-Dehydro-3-deoxy-D-gluconate + Ammonia (R01544, EC 4.3.1.9). Catalysed by glucosaminate ammonia-lyase: U769_21570.
Deoxycytidine <=> dCMP. dCMP + H2O <=> Deoxycytidine + Orthophosphate (R01664, EC 3.1.3.5). Catalysed by 5'/3'-nucleotidase: U769_06765.
Pyridoxal <=> Pyridoxamine. Pyridoxamine + H2O + Oxygen <=> Pyridoxal + Ammonia + Hydrogen peroxide (R01710, EC 1.4.3.5). Catalysed by pyridoxamine 5'-phosphate oxidase: U769_20550.
Pyridoxal <=> Pyridoxine. Pyridoxine + Oxygen <=> Pyridoxal + Hydrogen peroxide (R01711, EC 1.4.3.5). Catalysed by pyridoxamine 5'-phosphate oxidase: U769_20550.
(R)-S-Lactoylglutathione <=> (R)-Lactate. (R)-S-Lactoylglutathione + H2O <=> Glutathione + (R)-Lactate (R01736, EC 3.1.2.6). Catalysed by hydroxyacylglutathione hydrolase: U769_16610, U769_21655.
2-Keto-D-gluconic acid <=> D-Gluconic acid. D-Gluconic acid + NADP+ <=> 2-Keto-D-gluconic acid + NADPH + H+ (R01739, EC 1.1.1.215). Catalysed by glyoxylate/hydroxypyruvate/2-ketogluconate reductase: U769_05375.
